Transport, periplasmatic in Escherichia coli MP021017 2 (part 4 of 6)
Subsystem of AGORA2 Escherichia coli MP021017 2, a genome-scale metabolic model of Escherichia coli MP021017 2, version 2.01. It holds 1152 reactions.

575. Glycyl-L-asparagine diffusion extracellular to periplasm (GLYASNtex)
   Glycyl-L-asparagine [extracellular space] ⇌ Glycyl-L-asparagine [periplasm]

576. Glycyl-L-asparagine transport via ABC system, periplasmatic (GLYASNabcpp)
   ATP [cytosol] + Glycyl-L-asparagine [periplasm] + H2O [cytosol] → ADP [cytosol] + Glycyl-L-asparagine [cytosol] + H+ [cytosol] + phosphate [cytosol]

577. Glycyl-L-aspartate diffusion extracellular to periplasm (GLYASPtex)
   Glycyl-L-aspartate [extracellular space] ⇌ Glycyl-L-aspartate [periplasm]

578. Glycyl-L-aspartate transport via ABC system, periplasmatic (GLYASPabcpp)
   ATP [cytosol] + Glycyl-L-aspartate [periplasm] + H2O [cytosol] → ADP [cytosol] + Glycyl-L-aspartate [cytosol] + H+ [cytosol] + phosphate [cytosol]

579. glycine betaine diffusion extracellular to periplasm (GLYBtex)
   glycine betaine [extracellular space] ⇌ glycine betaine [periplasm]

580. Glycine betaine transport via ABC system, periplasmatic (GLYBabcpp)
   ATP [cytosol] + glycine betaine [periplasm] + H2O [cytosol] → ADP [cytosol] + glycine betaine [cytosol] + H+ [cytosol] + phosphate [cytosol]

581. Glycine betaine transport via proton symport, reversible, periplasmatic (GLYBt2rpp)
   glycine betaine [periplasm] + H+ [periplasm] ⇌ glycine betaine [cytosol] + H+ [cytosol]

582. Glycerol 3-phosphate diffusion extracellular to periplasm (GLYC3Ptex)
   Glycerol 3-phosphate [extracellular space] ⇌ Glycerol 3-phosphate [periplasm]

583. sn-Glycerol 3-phosphate transport via ABC system, periplasmatic (GLYC3Pabcpp), EC 3.6.3.20
   ATP [cytosol] + Glycerol 3-phosphate [periplasm] + H2O [cytosol] → ADP [cytosol] + Glycerol 3-phosphate [cytosol] + H+ [cytosol] + phosphate [cytosol]

584. glycerol-3-phosphate transport in via proton symport irreversible, periplasmatic (GLYC3Ptipp)
   Glycerol 3-phosphate [periplasm] + H+ [periplasm] → Glycerol 3-phosphate [cytosol] + H+ [cytosol]

585. Gly-Cys diffusion extracellular to periplasm (GLYCYStex)
   Gly-Cys [extracellular space] ⇌ Gly-Cys [periplasm]

586. Gly-Cys ABC transporter, periplasmatic (GLYCYSabcpp)
   ATP [cytosol] + Gly-Cys [periplasm] + H2O [cytosol] → ADP [cytosol] + Gly-Cys [cytosol] + H+ [cytosol] + phosphate [cytosol]

587. Glycerol diffusion extracellular to periplasm (GLYCtex)
   Glycerol [extracellular space] ⇌ Glycerol [periplasm]

588. Glycerol Transport via Channel, periplasmatic (GLYCtpp)
   Glycerol [cytosol] ⇌ Glycerol [periplasm]

589. Glycyl-L-glutamine diffusion extracellular to periplasm (GLYGLNtex)
   Glycyl-L-glutamine [extracellular space] ⇌ Glycyl-L-glutamine [periplasm]

590. Glycyl-L-glutamine transport via ABC system, periplasmatic (GLYGLNabcpp)
   ATP [cytosol] + Glycyl-L-glutamine [periplasm] + H2O [cytosol] → ADP [cytosol] + Glycyl-L-glutamine [cytosol] + H+ [cytosol] + phosphate [cytosol]

591. Glycyl-L-glutamate diffusion extracellular to periplasm (GLYGLUtex)
   Glycyl-L-glutamate [extracellular space] ⇌ Glycyl-L-glutamate [periplasm]

592. Glycyl-L-glutamate transport via ABC system, periplasmatic (GLYGLUabcpp)
   ATP [cytosol] + Glycyl-L-glutamate [periplasm] + H2O [cytosol] → ADP [cytosol] + Glycyl-L-glutamate [cytosol] + H+ [cytosol] + phosphate [cytosol]

593. Glycylleucine diffusion extracellular to periplasm (GLYLEUtex)
   Glycylleucine [extracellular space] ⇌ Glycylleucine [periplasm]

594. Transport of Glycylleucine by the Apical Pept1 Amino Acid Transporters, periplasmatic (GLYLEUPEPT1tcpp)
   Glycylleucine [periplasm] + H+ [periplasm] → Glycylleucine [cytosol] + H+ [cytosol]

595. Glycyl-L-methionine diffusion extracellular to periplasm (GLYMETtex)
   Glycyl-L-methionine [extracellular space] ⇌ Glycyl-L-methionine [periplasm]

596. Glycyl-L-methionine transport via ABC system, periplasmatic (GLYMETabcpp)
   ATP [cytosol] + Glycyl-L-methionine [periplasm] + H2O [cytosol] → ADP [cytosol] + Glycyl-L-methionine [cytosol] + H+ [cytosol] + phosphate [cytosol]

597. Glycylphenylalanine diffusion extracellular to periplasm (GLYPHEtex)
   Glycylphenylalanine [extracellular space] ⇌ Glycylphenylalanine [periplasm]

598. Glycyl-L-phenylalanine transport via ABC system, periplasmatic (GLYPHEabcpp)
   ATP [cytosol] + Glycylphenylalanine [periplasm] + H2O [cytosol] → ADP [cytosol] + Glycylphenylalanine [cytosol] + H+ [cytosol] + phosphate [cytosol]

599. Glycylproline diffusion extracellular to periplasm (GLYPROtex)
   Glycylproline [extracellular space] ⇌ Glycylproline [periplasm]

600. Glycyl-L-proline transport via ABC system, periplasmatic (GLYPROabcpp)
   ATP [cytosol] + Glycylproline [periplasm] + H2O [cytosol] → ADP [cytosol] + Glycylproline [cytosol] + H+ [cytosol] + phosphate [cytosol]

601. Glycyl-L-tyrosine diffusion extracellular to periplasm (GLYTYRtex)
   Glycyl-L-tyrosine [extracellular space] ⇌ Glycyl-L-tyrosine [periplasm]

602. Glycyl-L-tyrosine transport via ABC system, periplasmatic (GLYTYRabcpp)
   ATP [cytosol] + Glycyl-L-tyrosine [periplasm] + H2O [cytosol] → ADP [cytosol] + Glycyl-L-tyrosine [cytosol] + H+ [cytosol] + phosphate [cytosol]

603. Glycine diffusion extracellular to periplasm (GLYtex)
   Glycine [extracellular space] ⇌ Glycine [periplasm]

604. Glycine Reversible Transport via Proton Symport, periplasmatic (GLYt2rpp)
   Glycine [periplasm] + H+ [periplasm] ⇌ Glycine [cytosol] + H+ [cytosol]

605. Gemfibrozil 1-O-Beta-Glucuronide diffusion extracellular to periplasm (GMFL_GLCtex)
   Gemfibrozil 1-O-Beta-Glucuronide [extracellular space] ⇌ Gemfibrozil 1-O-Beta-Glucuronide [periplasm]

606. Glucuronate transport in via proton symport Gemfibrozil 1-O-Beta-Glucuronide, periplasmatic (GMFL_GLCt2pp)
   Gemfibrozil 1-O-Beta-Glucuronide [periplasm] + H+ [periplasm] → Gemfibrozil 1-O-Beta-Glucuronide [cytosol] + H+ [cytosol]

607. M3 Glucuronide diffusion extracellular to periplasm (GMFL_MIII_GLCtex)
   M3 Glucuronide [extracellular space] ⇌ M3 Glucuronide [periplasm]

608. Glucuronate transport in via proton symport M3 Glucuronide, periplasmatic (GMFL_MIII_GLCt2pp)
   M3 Glucuronide [periplasm] + H+ [periplasm] → M3 Glucuronide [cytosol] + H+ [cytosol]

609. beta-glucuronidase reaction product export Gemfibrozil M3 (Benzoic Acid Metabolite), periplasmatic (GMFL_MIIItepp)
   Gemfibrozil M3 (Benzoic Acid Metabolite) [cytosol] → Gemfibrozil M3 (Benzoic Acid Metabolite) [periplasm]

610. Gemfibrozil M3 (Benzoic Acid Metabolite) diffusion extracellular to periplasm (GMFL_MIIItex)
   Gemfibrozil M3 (Benzoic Acid Metabolite) [extracellular space] ⇌ Gemfibrozil M3 (Benzoic Acid Metabolite) [periplasm]

611. M2 Glucuronide diffusion extracellular to periplasm (GMFL_MII_GLCtex)
   M2 Glucuronide [extracellular space] ⇌ M2 Glucuronide [periplasm]

612. Glucuronate transport in via proton symport M2 Glucuronide, periplasmatic (GMFL_MII_GLCt2pp)
   M2 Glucuronide [periplasm] + H+ [periplasm] → M2 Glucuronide [cytosol] + H+ [cytosol]

613. beta-glucuronidase reaction product export Gemfibrozil M2 (Benzyl Alcohol Metabolite), periplasmatic (GMFL_MIItepp)
   Gemfibrozil M2 (Benzyl Alcohol Metabolite) [cytosol] → Gemfibrozil M2 (Benzyl Alcohol Metabolite) [periplasm]

614. Gemfibrozil M2 (Benzyl Alcohol Metabolite) diffusion extracellular to periplasm (GMFL_MIItex)
   Gemfibrozil M2 (Benzyl Alcohol Metabolite) [extracellular space] ⇌ Gemfibrozil M2 (Benzyl Alcohol Metabolite) [periplasm]

615. M1 Glucuronide diffusion extracellular to periplasm (GMFL_MI_GLCtex)
   M1 Glucuronide [extracellular space] ⇌ M1 Glucuronide [periplasm]

616. Glucuronate transport in via proton symport M1 Glucuronide, periplasmatic (GMFL_MI_GLCt2pp)
   M1 Glucuronide [periplasm] + H+ [periplasm] → M1 Glucuronide [cytosol] + H+ [cytosol]

617. beta-glucuronidase reaction product export Gemfibrozil M1 (4-Ring Hydroxylated Metabolite), periplasmatic (GMFL_MItepp)
   Gemfibrozil M1 (4-Ring Hydroxylated Metabolite) [cytosol] → Gemfibrozil M1 (4-Ring Hydroxylated Metabolite) [periplasm]

618. Gemfibrozil M1 (4-Ring Hydroxylated Metabolite) diffusion extracellular to periplasm (GMFL_MItex)
   Gemfibrozil M1 (4-Ring Hydroxylated Metabolite) [extracellular space] ⇌ Gemfibrozil M1 (4-Ring Hydroxylated Metabolite) [periplasm]

619. beta-glucuronidase reaction product export Gemfibrozil, periplasmatic (GMFLtepp)
   Gemfibrozil [cytosol] → Gemfibrozil [periplasm]

620. Gemfibrozil diffusion extracellular to periplasm (GMFLtex)
   Gemfibrozil [extracellular space] ⇌ Gemfibrozil [periplasm]

621. Guanosine diffusion extracellular to periplasm (GSNtex)
   Guanosine [extracellular space] ⇌ Guanosine [periplasm]

622. Guanosine Transport in via Proton Symport Reversible, periplasmatic (GSNt2rpp)
   Guanosine [periplasm] + H+ [periplasm] ⇌ Guanosine [cytosol] + H+ [cytosol]

623. glucuronide-thiomethyl-acetaminophen conjugate diffusion extracellular to periplasm (GTACMPtex)
   glucuronide-thiomethyl-acetaminophen conjugate [extracellular space] ⇌ glucuronide-thiomethyl-acetaminophen conjugate [periplasm]

624. Glucuronate transport in via proton symport glucuronide-thiomethyl-acetaminophen conjugate, periplasmatic (GTACMPt2pp)
   glucuronide-thiomethyl-acetaminophen conjugate [periplasm] + H+ [periplasm] → glucuronide-thiomethyl-acetaminophen conjugate [cytosol] + H+ [cytosol]

625. Water diffusion extracellular to periplasm (H2Otex)
   H2O [extracellular space] ⇌ H2O [periplasm]

626. H2O Transport via Diffusion, periplasmatic (H2Otpp)
   H2O [periplasm] ⇌ H2O [cytosol]

627. hydrogen transport, periplasmatic (H2tdpp)
   Hydrogen [cytosol] ⇌ Hydrogen [periplasm]

628. Hydrogen diffusion extracellular to periplasm (H2tex)
   Hydrogen [extracellular space] ⇌ Hydrogen [periplasm]

629. Hexadecanoate (n-C16:0) diffusion extracellular to periplasm (HDCAtex)
   Hexadecanoate (n-C16:0) [extracellular space] ⇌ Hexadecanoate (n-C16:0) [periplasm]

630. Hexadecanoate transport via proton symport, periplasmatic (HDCAt2pp)
   H+ [periplasm] + Hexadecanoate (n-C16:0) [periplasm] → H+ [cytosol] + Hexadecanoate (n-C16:0) [cytosol]

631. hexanesulfonate diffusion extracellular to periplasm (HEXStex)
   hexanesulfonate [extracellular space] ⇌ hexanesulfonate [periplasm]

632. hexanesulfonate transport via ABC system, periplasmatic (HEXSabcpp)
   ATP [cytosol] + H2O [cytosol] + hexanesulfonate [periplasm] → ADP [cytosol] + H+ [cytosol] + hexanesulfonate [cytosol] + phosphate [cytosol]

633. Mercury (Hg+2) ABC transporter, periplasmatic (HG2abcpp)
   ATP [cytosol] + H2O [cytosol] + Hg2+ [cytosol] → ADP [cytosol] + H+ [cytosol] + Hg2+ [periplasm] + phosphate [cytosol]

634. Hg2+ diffusion extracellular to periplasm (HG2tex)
   Hg2+ [extracellular space] ⇌ Hg2+ [periplasm]

635. L-histidine diffusion extracellular to periplasm (HIS_Ltex)
   L-histidine [extracellular space] ⇌ L-histidine [periplasm]

636. L-histidine transport via ABC system, periplasmatic (HISabcpp), EC 3.6.3.21
   ATP [cytosol] + H2O [cytosol] + L-histidine [periplasm] → ADP [cytosol] + H+ [cytosol] + L-histidine [cytosol] + phosphate [cytosol]

637. L-histidine reversible transport via proton symport, periplasmatic (HISt2rpp)
   H+ [periplasm] + L-histidine [periplasm] ⇌ H+ [cytosol] + L-histidine [cytosol]

638. Hesperetin 3,7-Diglucuronide diffusion extracellular to periplasm (HST_37_DIGLCtex)
   Hesperetin 3,7-Diglucuronide [extracellular space] ⇌ Hesperetin 3,7-Diglucuronide [periplasm]

639. Glucuronate transport in via proton symport Hesperetin 3 7-Diglucuronide, periplasmatic (HST_37_DIGLCt2pp)
   H+ [periplasm] + Hesperetin 3,7-Diglucuronide [periplasm] → H+ [cytosol] + Hesperetin 3,7-Diglucuronide [cytosol]

640. Hesperetin 3-O-Glucuronide 7-Sulfate diffusion extracellular to periplasm (HST_3GLC_7Stex)
   Hesperetin 3-O-Glucuronide 7-Sulfate [extracellular space] ⇌ Hesperetin 3-O-Glucuronide 7-Sulfate [periplasm]

641. Glucuronate transport in via proton symport Hesperetin 3-O-Glucuronide 7-Sulfate, periplasmatic (HST_3GLC_7St2pp)
   H+ [periplasm] + Hesperetin 3-O-Glucuronide 7-Sulfate [periplasm] → H+ [cytosol] + Hesperetin 3-O-Glucuronide 7-Sulfate [cytosol]

642. Hesperetin 3-O-Glucuronide (Aglycone Of Hesperidin) diffusion extracellular to periplasm (HST_3_GLCtex)
   Hesperetin 3-O-Glucuronide (Aglycone Of Hesperidin) [extracellular space] ⇌ Hesperetin 3-O-Glucuronide (Aglycone Of Hesperidin) [periplasm]

643. Glucuronate transport in via proton symport Hesperetin 3-O-Glucuronide (Aglycone Of Hesperidin), periplasmatic (HST_3_GLCt2pp)
   H+ [periplasm] + Hesperetin 3-O-Glucuronide (Aglycone Of Hesperidin) [periplasm] → H+ [cytosol] + Hesperetin 3-O-Glucuronide (Aglycone Of Hesperidin) [cytosol]

644. beta-glucuronidase reaction product export Hesperetin 3-O-Glucuronide (Aglycone Of Hesperidin), periplasmatic (HST_3_GLCtepp)
   Hesperetin 3-O-Glucuronide (Aglycone Of Hesperidin) [cytosol] → Hesperetin 3-O-Glucuronide (Aglycone Of Hesperidin) [periplasm]

645. beta-glucuronidase reaction product export Hesperetin 3-O-Sulfate, periplasmatic (HST_3_Stepp)
   Hesperetin 3-O-Sulfate [cytosol] → Hesperetin 3-O-Sulfate [periplasm]

646. Hesperetin 3-O-Sulfate diffusion extracellular to periplasm (HST_3_Stex)
   Hesperetin 3-O-Sulfate [extracellular space] ⇌ Hesperetin 3-O-Sulfate [periplasm]

647. Hesperetin 7-O-Glucuronide 3-Sulfate diffusion extracellular to periplasm (HST_7GLC_3Stex)
   Hesperetin 7-O-Glucuronide 3-Sulfate [extracellular space] ⇌ Hesperetin 7-O-Glucuronide 3-Sulfate [periplasm]

648. Glucuronate transport in via proton symport Hesperetin 7-O-Glucuronide 3-Sulfate, periplasmatic (HST_7GLC_3St2pp)
   H+ [periplasm] + Hesperetin 7-O-Glucuronide 3-Sulfate [periplasm] → H+ [cytosol] + Hesperetin 7-O-Glucuronide 3-Sulfate [cytosol]

649. Hesperetin 7-O-Glucuronide (Aglycone Of Hesperidin) diffusion extracellular to periplasm (HST_7_GLCtex)
   Hesperetin 7-O-Glucuronide (Aglycone Of Hesperidin) [extracellular space] ⇌ Hesperetin 7-O-Glucuronide (Aglycone Of Hesperidin) [periplasm]

650. Glucuronate transport in via proton symport Hesperetin 7-O-Glucuronide (Aglycone Of Hesperidin), periplasmatic (HST_7_GLCt2pp)
   H+ [periplasm] + Hesperetin 7-O-Glucuronide (Aglycone Of Hesperidin) [periplasm] → H+ [cytosol] + Hesperetin 7-O-Glucuronide (Aglycone Of Hesperidin) [cytosol]

651. beta-glucuronidase reaction product export Hesperetin 7-O-Glucuronide (Aglycone Of Hesperidin), periplasmatic (HST_7_GLCtepp)
   Hesperetin 7-O-Glucuronide (Aglycone Of Hesperidin) [cytosol] → Hesperetin 7-O-Glucuronide (Aglycone Of Hesperidin) [periplasm]

652. beta-glucuronidase reaction product export Hesperetin 7-O-Sulfate, periplasmatic (HST_7_Stepp)
   Hesperetin 7-O-Sulfate [cytosol] → Hesperetin 7-O-Sulfate [periplasm]

653. Hesperetin 7-O-Sulfate diffusion extracellular to periplasm (HST_7_Stex)
   Hesperetin 7-O-Sulfate [extracellular space] ⇌ Hesperetin 7-O-Sulfate [periplasm]

654. beta-glucuronidase reaction product export Hesperetin, periplasmatic (HSTtepp)
   Hesperetin [cytosol] → Hesperetin [periplasm]

655. Hesperetin diffusion extracellular to periplasm (HSTtex)
   Hesperetin [extracellular space] ⇌ Hesperetin [periplasm]

656. Hypoxanthine diffusion extracellular to periplasm (HXANtex)
   Hypoxanthine [extracellular space] ⇌ Hypoxanthine [periplasm]

657. Hypoxanthine transport irreversible, periplasmatic (HYXNtipp)
   Hypoxanthine [periplasm] → Hypoxanthine [cytosol]

658. proton diffusion extracellular to periplasm (Htex)
   H+ [extracellular space] ⇌ H+ [periplasm]

659. ibuprofen acyl glucuronide diffusion extracellular to periplasm (IBUPGLUCtex)
   ibuprofen acyl glucuronide [extracellular space] ⇌ ibuprofen acyl glucuronide [periplasm]

660. Glucuronate transport in via proton symport ibuprofen acyl glucuronide, periplasmatic (IBUPGLUCt2pp)
   H+ [periplasm] + ibuprofen acyl glucuronide [periplasm] → H+ [cytosol] + ibuprofen acyl glucuronide [cytosol]

661. beta-glucuronidase reaction product export ibuprofen-S, periplasmatic (IBUP_Stepp)
   ibuprofen-S [cytosol] → ibuprofen-S [periplasm]

662. ibuprofen-S diffusion extracellular to periplasm (IBUP_Stex)
   ibuprofen-S [extracellular space] ⇌ ibuprofen-S [periplasm]

663. L-Idonate diffusion extracellular to periplasm (IDON_Ltex)
   L-Idonate [extracellular space] ⇌ L-Idonate [periplasm]

664. L-idonate transport via proton symport, reversible, periplasmatic (IDONt2rpp), EC 3.6.3
   H+ [periplasm] + L-Idonate [periplasm] ⇌ H+ [cytosol] + L-Idonate [cytosol]

665. L-isoleucine diffusion extracellular to periplasm (ILE_Ltex)
   L-isoleucine [extracellular space] ⇌ L-isoleucine [periplasm]

666. L-isoleucine transport via ABC system, periplasmatic (ILEabcpp)
   ATP [cytosol] + H2O [cytosol] + L-isoleucine [periplasm] → ADP [cytosol] + H+ [cytosol] + L-isoleucine [cytosol] + phosphate [cytosol]

667. L-isoleucine reversible transport via proton symport, periplasmatic (ILEt2rpp)
   H+ [periplasm] + L-isoleucine [periplasm] ⇌ H+ [cytosol] + L-isoleucine [cytosol]

668. Indomethacin Glucuronide diffusion extracellular to periplasm (IMN_GLCtex)
   Indomethacin Glucuronide [extracellular space] ⇌ Indomethacin Glucuronide [periplasm]

669. Glucuronate transport in via proton symport Indomethacin Glucuronide, periplasmatic (IMN_GLCt2pp)
   H+ [periplasm] + Indomethacin Glucuronide [periplasm] → H+ [cytosol] + Indomethacin Glucuronide [cytosol]

670. beta-glucuronidase reaction product export Indomethacin, periplasmatic (IMNtepp)
   Indomethacin [cytosol] → Indomethacin [periplasm]

671. Indomethacin diffusion extracellular to periplasm (IMNtex)
   Indomethacin [extracellular space] ⇌ Indomethacin [periplasm]

672. indole-3-acetate diffusion extracellular to periplasm (IND3ACtex)
   indole-3-acetate [extracellular space] ⇌ indole-3-acetate [periplasm]

673. Indole-3-acetate transport in via proton symport reversible, periplasmatic (IND3ACt2rpp)
   H+ [periplasm] + indole-3-acetate [periplasm] ⇌ H+ [cytosol] + indole-3-acetate [cytosol]

674. Indole diffusion extracellular to periplasm (INDOLEtex)
   Indole [extracellular space] ⇌ Indole [periplasm]

675. Indole transport via proton symport, reversible, periplasmatic (INDOLEt2rpp)
   H+ [periplasm] + Indole [periplasm] ⇌ H+ [cytosol] + Indole [cytosol]

676. Inosine diffusion extracellular to periplasm (INStex)
   Inosine [extracellular space] ⇌ Inosine [periplasm]

677. Inosine Transport in via Proton Symport, Reversible, periplasmatic (INSt2pp)
   H+ [periplasm] + Inosine [periplasm] ⇌ H+ [cytosol] + Inosine [cytosol]

678. Indanyl Glucuronide M1 diffusion extracellular to periplasm (INV_M1tex)
   Indanyl Glucuronide M1 [extracellular space] ⇌ Indanyl Glucuronide M1 [periplasm]

679. Glucuronate transport in via proton symport Indanyl Glucuronide M1, periplasmatic (INV_M1t2pp)
   H+ [periplasm] + Indanyl Glucuronide M1 [periplasm] → H+ [cytosol] + Indanyl Glucuronide M1 [cytosol]

680. beta-glucuronidase reaction product export Indinavir, periplasmatic (INVtepp)
   Indinavir [cytosol] → Indinavir [periplasm]

681. Indinavir diffusion extracellular to periplasm (INVtex)
   Indinavir [extracellular space] ⇌ Indinavir [periplasm]

682. Isethionic acid diffusion extracellular to periplasm (ISETACtex)
   Isethionic acid [extracellular space] ⇌ Isethionic acid [periplasm]

683. isethionate transport via ABC system, periplasmatic (ISETACabcpp)
   ATP [cytosol] + H2O [cytosol] + Isethionic acid [periplasm] → ADP [cytosol] + H+ [cytosol] + Isethionic acid [cytosol] + phosphate [cytosol]

684. Isoniazid diffusion extracellular to periplasm (ISNZDtex)
   Isoniazid [extracellular space] ⇌ Isoniazid [periplasm]

685. Isoniazid permease, periplasmatic (ISNZDppp)
   Isoniazid [periplasm] ⇌ Isoniazid [cytosol]

686. Isosorbide 5-Mononitrate 2-Beta-D-Glucuronide diffusion extracellular to periplasm (ISOSORBIDE_5MN_GLCtex)
   Isosorbide 5-Mononitrate 2-Beta-D-Glucuronide [extracellular space] ⇌ Isosorbide 5-Mononitrate 2-Beta-D-Glucuronide [periplasm]

687. Glucuronate transport in via proton symport Isosorbide 5-Mononitrate 2-Beta-D-Glucuronide, periplasmatic (ISOSORBIDE_5MN_GLCt2pp)
   H+ [periplasm] + Isosorbide 5-Mononitrate 2-Beta-D-Glucuronide [periplasm] → H+ [cytosol] + Isosorbide 5-Mononitrate 2-Beta-D-Glucuronide [cytosol]

688. beta-glucuronidase reaction product export Isosorbide 5-Mononitrate, periplasmatic (ISOSORBIDE_5MNtepp)
   Isosorbide 5-Mononitrate [cytosol] → Isosorbide 5-Mononitrate [periplasm]

689. Isosorbide 5-Mononitrate  diffusion extracellular to periplasm (ISOSORBIDE_5MNtex)
   Isosorbide 5-Mononitrate [extracellular space] ⇌ Isosorbide 5-Mononitrate [periplasm]

690. Ketoprofen Glucuronide diffusion extracellular to periplasm (KPROFEN_GLCtex)
   Ketoprofen Glucuronide [extracellular space] ⇌ Ketoprofen Glucuronide [periplasm]

691. Glucuronate transport in via proton symport Ketoprofen Glucuronide, periplasmatic (KPROFEN_GLCt2pp)
   H+ [periplasm] + Ketoprofen Glucuronide [periplasm] → H+ [cytosol] + Ketoprofen Glucuronide [cytosol]

692. beta-glucuronidase reaction product export Ketoprofen (2-(3-Benzoylphenyl)Propionic Acid), periplasmatic (KPROFENtepp)
   Ketoprofen (2-(3-Benzoylphenyl)Propionic Acid) [cytosol] → Ketoprofen (2-(3-Benzoylphenyl)Propionic Acid) [periplasm]

693. Ketoprofen (2-(3-Benzoylphenyl)Propionic Acid) diffusion extracellular to periplasm (KPROFENtex)
   Ketoprofen (2-(3-Benzoylphenyl)Propionic Acid) [extracellular space] ⇌ Ketoprofen (2-(3-Benzoylphenyl)Propionic Acid) [periplasm]

694. potassium diffusion extracellular to periplasm (Ktex)
   potassium [extracellular space] ⇌ potassium [periplasm]

695. potassium transport via uniport reversible (facilitated diffusion), periplasmatic (Kt1rpp)
   potassium [periplasm] ⇌ potassium [cytosol]

696. potassium proton antiporter irreversible, periplasmatic (Kt3pp)
   H+ [periplasm] + potassium [cytosol] → H+ [cytosol] + potassium [periplasm]

697. Lactulose diffusion extracellular to periplasm (LACTLtex)
   Lactulose [extracellular space] ⇌ Lactulose [periplasm]

698. Lactulose transport via proton symport, periplasmatic (LACTLtpp)
   H+ [periplasm] + Lactulose [periplasm] ⇌ H+ [cytosol] + Lactulose [cytosol]

699. D-lactate diffusion extracellular to periplasm (LAC_Dtex)
   D-lactate [extracellular space] ⇌ D-lactate [periplasm]

700. D-Lactate Transport via Proton Symport, periplasmatic (D_LACt2pp)
   H+ [periplasm] + D-lactate [periplasm] ⇌ H+ [cytosol] + D-lactate [cytosol]

701. L-lactate diffusion extracellular to periplasm (LAC_Ltex)
   L-lactate [extracellular space] ⇌ L-lactate [periplasm]

702. L-Lactate Reversible Transport via Proton Symport, periplasmatic (L_LACt2rpp)
   H+ [periplasm] + L-lactate [periplasm] ⇌ H+ [cytosol] + L-lactate [cytosol]

703. Lactose diffusion extracellular to periplasm (LCTStex)
   Lactose [extracellular space] ⇌ Lactose [periplasm]

704. lactose transport via ABC system (import), periplasmatic (LCTSabcpp)
   ATP [cytosol] + H2O [cytosol] + Lactose [periplasm] → ADP [cytosol] + H+ [cytosol] + Lactose [cytosol] + phosphate [cytosol]

705. Lactose transport via proton symport, periplasmatic (LCTStpp)
   H+ [periplasm] + Lactose [periplasm] ⇌ H+ [cytosol] + Lactose [cytosol]

706. L-cysteate(1-) diffusion extracellular to periplasm (LCYSTtex)
   L-cysteate(1-) [extracellular space] ⇌ L-cysteate(1-) [periplasm]

707. L-cysteate transport via ABC system, periplasmatic (LCYSTabcpp)
   L-cysteate(1-) [periplasm] + ATP [cytosol] + H2O [cytosol] → L-cysteate(1-) [cytosol] + ADP [cytosol] + H+ [cytosol] + phosphate [cytosol]

708. L-leucine diffusion extracellular to periplasm (LEU_Ltex)
   L-leucine [extracellular space] ⇌ L-leucine [periplasm]

709. L-leucine transport via ABC system, periplasmatic (LEUabcpp)
   ATP [cytosol] + H2O [cytosol] + L-leucine [periplasm] → ADP [cytosol] + H+ [cytosol] + L-leucine [cytosol] + phosphate [cytosol]

710. L-leucine reversible transport via proton symport, periplasmatic (LEUt2rpp)
   H+ [periplasm] + L-leucine [periplasm] ⇌ H+ [cytosol] + L-leucine [cytosol]

711. beta-glucuronidase reaction product export Losartan-E3174/ losartan-M6, periplasmatic (LST4EXPtepp)
   Losartan-E3174/ losartan-M6 [cytosol] → Losartan-E3174/ losartan-M6 [periplasm]

712. Losartan-E3174/ losartan-M6 diffusion extracellular to periplasm (LST4EXPtex)
   Losartan-E3174/ losartan-M6 [extracellular space] ⇌ Losartan-E3174/ losartan-M6 [periplasm]

713. Losartan-N1-glucuronide diffusion extracellular to periplasm (LSTN1GLUCtex)
   Losartan-N1-glucuronide [extracellular space] ⇌ Losartan-N1-glucuronide [periplasm]

714. Glucuronate transport in via proton symport Losartan-N1-glucuronide, periplasmatic (LSTN1GLUCt2pp)
   H+ [periplasm] + Losartan-N1-glucuronide [periplasm] → H+ [cytosol] + Losartan-N1-glucuronide [cytosol]

715. Losartan-M4 (glucuronide derivative) diffusion extracellular to periplasm (LSTNM4tex)
   Losartan-M4 (glucuronide derivative) [extracellular space] ⇌ Losartan-M4 (glucuronide derivative) [periplasm]

716. Glucuronate transport in via proton symport Losartan-M4 (glucuronide derivative), periplasmatic (LSTNM4t2pp)
   H+ [periplasm] + Losartan-M4 (glucuronide derivative) [periplasm] → H+ [cytosol] + Losartan-M4 (glucuronide derivative) [cytosol]

717. Losartan-N2-glucuronide / Losartan-M7 diffusion extracellular to periplasm (LSTNM7tex)
   Losartan-N2-glucuronide / Losartan-M7 [extracellular space] ⇌ Losartan-N2-glucuronide / Losartan-M7 [periplasm]

718. Glucuronate transport in via proton symport Losartan-N2-glucuronide / Losartan-M7, periplasmatic (LSTNM7t2pp)
   H+ [periplasm] + Losartan-N2-glucuronide / Losartan-M7 [periplasm] → H+ [cytosol] + Losartan-N2-glucuronide / Losartan-M7 [cytosol]

719. beta-glucuronidase reaction product export Losartan, periplasmatic (LSTNtepp)
   Losartan [cytosol] → Losartan [periplasm]

720. Losartan diffusion extracellular to periplasm (LSTNtex)
   Losartan [extracellular space] ⇌ Losartan [periplasm]

721. Glycodeoxycholic Acid diffusion extracellular to periplasm (M01989tex)
   Glycodeoxycholic Acid [extracellular space] ⇌ Glycodeoxycholic Acid [periplasm]

722. Maltohexaose diffusion extracellular to periplasm (MALTHXtex)
   Maltohexaose [extracellular space] ⇌ Maltohexaose [periplasm]

723. maltohexaose transport via ABC system, periplasmatic (MALTHXabcpp)
   ATP [cytosol] + H2O [cytosol] + Maltohexaose [periplasm] → ADP [cytosol] + H+ [cytosol] + Maltohexaose [cytosol] + phosphate [cytosol]

724. maltotriose diffusion extracellular to periplasm (MALTTRtex)
   maltotriose [extracellular space] ⇌ maltotriose [periplasm]

725. Maltotriose transport via ABC system, periplasmatic (MALTTRabcpp), EC 3.6.3
   ATP [cytosol] + H2O [cytosol] + maltotriose [periplasm] → ADP [cytosol] + H+ [cytosol] + maltotriose [cytosol] + phosphate [cytosol]

726. Maltose diffusion extracellular to periplasm (MALTtex)
   Maltose [extracellular space] ⇌ Maltose [periplasm]

727. maltose transport via ABC system, periplasmatic (MALTabcpp), EC 3.6.3.19
   ATP [cytosol] + H2O [cytosol] + Maltose [periplasm] → ADP [cytosol] + H+ [cytosol] + Maltose [cytosol] + phosphate [cytosol]

728. maltose transport via PEP:Pyr PTS, periplasmatic (MALTptspp)
   Maltose [periplasm] + Phosphoenolpyruvate [cytosol] → Maltose 6-phosphate [cytosol] + Pyruvate [cytosol]

729. (S)-malate(2-) diffusion extracellular to periplasm (MAL_Ltex)
   L-malate [extracellular space] ⇌ L-malate [periplasm]

730. Malate transport via proton symport (2 H), periplasmatic (MALt2_2pp)
   2 H+ [periplasm] + L-malate [periplasm] → 2 H+ [cytosol] + L-malate [cytosol]

731. L-malate reversible transport via proton symport, periplasmatic (MALt2rpp)
   H+ [periplasm] + L-malate [periplasm] ⇌ H+ [cytosol] + L-malate [cytosol]

732. D-Mannose 6-phosphate diffusion extracellular to periplasm (MAN6Ptex)
   D-Mannose 6-phosphate [extracellular space] ⇌ D-Mannose 6-phosphate [periplasm]

733. Mannose-6-phosphate transport via phosphate antiport, periplasmatic (MAN6Pt6_2pp)
   D-Mannose 6-phosphate [periplasm] + 2 phosphate [cytosol] → D-Mannose 6-phosphate [cytosol] + 2 phosphate [periplasm]

734. mannotriose (beta-1,4) diffusion extracellular to periplasm (MANTRtex)
   mannotriose (beta-1,4) [extracellular space] ⇌ mannotriose (beta-1,4) [periplasm]

735. mannotriose transport via ABC transporter, periplasmatic (MANTRabcpp)
   ATP [cytosol] + H2O [cytosol] + mannotriose (beta-1,4) [periplasm] → ADP [cytosol] + H+ [cytosol] + mannotriose (beta-1,4) [cytosol] + phosphate [cytosol]

736. D-Mannose diffusion extracellular to periplasm (MANtex)
   D-Mannose [extracellular space] ⇌ D-Mannose [periplasm]

737. mannose transport via ABC transporter, periplasmatic (MANabcpp)
   ATP [cytosol] + H2O [cytosol] + D-Mannose [periplasm] → ADP [cytosol] + H+ [cytosol] + D-Mannose [cytosol] + phosphate [cytosol]

738. D-mannose transport via PEP:Pyr PTS, periplasmatic (MANptspp)
   D-Mannose [periplasm] + Phosphoenolpyruvate [cytosol] → D-Mannose 6-phosphate [cytosol] + Pyruvate [cytosol]

739. Midazolam-Glucuronide diffusion extracellular to periplasm (MDZGLCtex)
   Midazolam-Glucuronide [extracellular space] ⇌ Midazolam-Glucuronide [periplasm]

740. Glucuronate transport in via proton symport Midazolam-glucuronide, periplasmatic (MDZGLCt2pp)
   H+ [periplasm] + Midazolam-Glucuronide [periplasm] → H+ [cytosol] + Midazolam-Glucuronide [cytosol]

741. Midazolam Glucuronide diffusion extracellular to periplasm (MDZ_GLCtex)
   Midazolam Glucuronide [extracellular space] ⇌ Midazolam Glucuronide [periplasm]

742. Glucuronate transport in via proton symport Midazolam Glucuronide, periplasmatic (MDZ_GLCt2pp)
   H+ [periplasm] + Midazolam Glucuronide [periplasm] → H+ [cytosol] + Midazolam Glucuronide [cytosol]

743. beta-glucuronidase reaction product export Midazolam, periplasmatic (MDZtepp)
   Midazolam [cytosol] → Midazolam [periplasm]

744. Midazolam diffusion extracellular to periplasm (MDZtex)
   Midazolam [extracellular space] ⇌ Midazolam [periplasm]

745. Melibiose diffusion extracellular to periplasm (MELIBtex)
   Melibiose [extracellular space] ⇌ Melibiose [periplasm]

746. Melibiose transport in via symport, reversible, periplasmatic (MELIBt2rpp)
   H+ [periplasm] + Melibiose [periplasm] ⇌ H+ [cytosol] + Melibiose [cytosol]

747. methanol diffusion extracellular to periplasm (MEOHtex)
   methanol [extracellular space] ⇌ methanol [periplasm]

748. Methanol Diffusion, periplasmatic (MEOHt2pp)
   methanol [periplasm] ⇌ methanol [cytosol]

749. L-methionyl-L-alanine diffusion extracellular to periplasm (METALAtex)
   L-methionyl-L-alanine [extracellular space] ⇌ L-methionyl-L-alanine [periplasm]

750. L-methionyl-L-alanine transport via ABC system, periplasmatic (METALAabcpp)
   ATP [cytosol] + H2O [cytosol] + L-methionyl-L-alanine [periplasm] → ADP [cytosol] + H+ [cytosol] + L-methionyl-L-alanine [cytosol] + phosphate [cytosol]

751. L-methionine-R-sulfoxide diffusion extracellular to periplasm (METSOX_R_Ltex)
   L-methionine-R-sulfoxide [extracellular space] ⇌ L-methionine-R-sulfoxide [periplasm]

752. L-methionine R-oxide transport via ABC system, periplasmatic (METSOX2abcpp)
   ATP [cytosol] + H2O [cytosol] + L-methionine-R-sulfoxide [periplasm] → ADP [cytosol] + H+ [cytosol] + L-methionine-R-sulfoxide [cytosol] + phosphate [cytosol]

753. L-Methionine Sulfoxide diffusion extracellular to periplasm (METSOX_S_Ltex)
   L-Methionine Sulfoxide [extracellular space] ⇌ L-Methionine Sulfoxide [periplasm]

754. L-methionine S-oxide transport via ABC system, periplasmatic (METSOX1abcpp)
   ATP [cytosol] + H2O [cytosol] + L-Methionine Sulfoxide [periplasm] → ADP [cytosol] + H+ [cytosol] + L-Methionine Sulfoxide [cytosol] + phosphate [cytosol]

755. D-Methionine diffusion extracellular to periplasm (MET_Dtex)
   D-Methionine [extracellular space] ⇌ D-Methionine [periplasm]

756. D-methionine transport via ABC system, periplasmatic (METDabcpp)
   ATP [cytosol] + H2O [cytosol] + D-Methionine [periplasm] → ADP [cytosol] + H+ [cytosol] + D-Methionine [cytosol] + phosphate [cytosol]

757. L-methionine diffusion extracellular to periplasm (MET_Ltex)
   L-methionine [extracellular space] ⇌ L-methionine [periplasm]

758. L-methionine transport via ABC system, periplasmatic (METabcpp)
   ATP [cytosol] + H2O [cytosol] + L-methionine [periplasm] → ADP [cytosol] + H+ [cytosol] + L-methionine [cytosol] + phosphate [cytosol]

759. magnesium diffusion extracellular to periplasm (MG2tex)
   magnesium [extracellular space] ⇌ magnesium [periplasm]

760. magnesium transport via ABC system, periplasmatic (MG2abcpp)
   ATP [cytosol] + H2O [cytosol] + magnesium [periplasm] → ADP [cytosol] + H+ [cytosol] + magnesium [cytosol] + phosphate [cytosol]

761. magnesium transport in/out via permease (no H+), periplasmatic (MGt5pp)
   magnesium [cytosol] ⇌ magnesium [periplasm]

762. Misonidazole Glucuronide diffusion extracellular to periplasm (MISO_GLCtex)
   Misonidazole Glucuronide [extracellular space] ⇌ Misonidazole Glucuronide [periplasm]

763. Glucuronate transport in via proton symport Misonidazole Glucuronide, periplasmatic (MISO_GLCt2pp)
   H+ [periplasm] + Misonidazole Glucuronide [periplasm] → H+ [cytosol] + Misonidazole Glucuronide [cytosol]

764. beta-glucuronidase reaction product export Misonidazole, periplasmatic (MISOtepp)
   Misonidazole [cytosol] → Misonidazole [periplasm]

765. Misonidazole diffusion extracellular to periplasm (MISOtex)
   Misonidazole [extracellular space] ⇌ Misonidazole [periplasm]

766. Menaquinone Secretion/ Uptake (Menaquinone 8), periplasmatic (MK8tpp)
   Menaquinone 8 [cytosol] ⇌ Menaquinone 8 [periplasm]

767. Menaquinone 8 diffusion extracellular to periplasm (MQN8tex)
   Menaquinone 8 [extracellular space] ⇌ Menaquinone 8 [periplasm]

768. Mn2+ diffusion extracellular to periplasm (MN2tex)
   Mn2+ [extracellular space] ⇌ Mn2+ [periplasm]